Folate biosynthesis in Gluconobacter oxydans 621H
Subsystem of Gluconobacter oxydans 621H (ModelSEED/ProjectNotebooks), a genome-scale metabolic model of Gluconobacter oxydans 621H. It holds 15 reactions and 7 genes.
The model file names no subsystems; reactions are grouped by the subsystem or pathway that their identifiers have in BiGG, VMH, KEGG or MetaCyc, so a group may be only a fragment of its pathway.

- GTP + H2O => Formamidopyrimidine nucleoside triphosphate in the cytosol. GTP 7,8-8,9-dihydrolase (EC 3.5.4.16), encoded by peg_1480.
- Formamidopyrimidine nucleoside triphosphate + H2O <=> Formate + H+ + 2,5-Diaminopyrimidine nucleoside triphosphate in the cytosol. Formamidopyrimidine nucleoside triphosphate 7,8-8,9-dihydrolase (EC 3.5.4.16), encoded by peg_1480.
- 2,5-Diaminopyrimidine nucleoside triphosphate <=> 2,5-Diamino-6-(5'-triphosphoryl-3',4'-trihydroxy-2'-oxopentyl)- amino-4-oxopyrimidine in the cytosol. GTP 7,8-8,9-dihydrolase (EC 3.5.4.16), encoded by peg_1480.
- 2,5-Diamino-6-(5'-triphosphoryl-3',4'-trihydroxy-2'-oxopentyl)- amino-4-oxopyrimidine => H2O + 7,8-Dihydroneopterin 3'-triphosphate in the cytosol. 2-Amino-4-hydroxy-6-(erythro-1,2,3-trihydroxypropyl) (EC 3.5.4.16), encoded by peg_1480.
- 3 H2O + 7,8-Dihydroneopterin 3'-triphosphate => 3 Phosphate + Dihydroneopterin + 3 H+ in the cytosol. 2-Amino-4-hydroxy-6-(erythro-1,2,3-trihydroxypropyl) (EC 3.1.3.1), encoded by GAP.
- Dihydroneopterin <=> 6-hydroxymethyl dihydropterin + Glycolaldehyde in the cytosol. 2-Amino-4-hydroxy-6-(D-erythro-1,2,3-trihydroxypropyl)-7,8- (EC 4.1.2.25), encoded by peg_1479.
- 6-hydroxymethyl dihydropterin + ATP <=> AMP + 2-Amino-4-hydroxy-6-hydroxymethyl-7-8-dihydropteridinediphosphate in the cytosol. ATP:2-amino-4-hydroxy-6-hydroxymethyl-7,8-dihydropteridine (EC 2.7.6.3), encoded by peg_1479.
- ABEE + 2-Amino-4-hydroxy-6-hydroxymethyl-7-8-dihydropteridinediphosphate => Dihydropteroate + PPi in the cytosol. 2-Amino-4-hydroxy-6-hydroxymethyl-7,8-dihydropteridine- (EC 2.5.1.15), encoded by peg_1478.
- L-Glutamate + Dihydropteroate + ATP => ADP + Dihydrofolate + Phosphate + H+ in the cytosol. 7,8-dihydropteroate:L-glutamate ligase (ADP-forming) (EC 6.3.2.12, 6.3.2.17), encoded by peg_1167.
- 6-hydroxymethyl dihydropterin + ABEE <=> Dihydropteroate + H2O in the cytosol. 2-Amino-4-hydroxy-6-hydroxymethyl-7,8-dihydropteridine:4- (EC 2.5.1.15), encoded by peg_1478.
- L-Glutamine + Chorismate <=> ADC + L-Glutamate in the cytosol. chorismate:L-glutamine aminotransferase (EC 2.6.1.85), encoded by peg_2666.
- L-Glutamate + ATP + Tetrahydrofolate => ADP + Phosphate + H+ + THF-L-glutamate in the cytosol. Tetrahydrofolate:L-glutamate gamma-ligase (ADP-forming) (EC 6.3.2.17), encoded by peg_1167.
- ADC => Pyruvate + ABEE + H+ in the cytosol. 4-amino-4-deoxychorismate pyruvate-lyase (EC 4.1.3.38), encoded by GAP.
- Dihydrobiopterin + NADH + H+ <=> NAD + Tetrahydrobiopterin in the cytosol. NADH:6,7-dihydropteridine oxidoreductase (EC 1.5.1.34, 1.6.99.7), encoded by peg_191.
- Dihydrobiopterin + NADPH + H+ <=> Tetrahydrobiopterin + NADP in the cytosol. NADPH:6,7-dihydropteridine oxidoreductase (EC 1.5.1.34), encoded by peg_191.

Genes: peg_1480, GAP, peg_1479, peg_1167, peg_2666, peg_1478, peg_191